A KEGG organism pathway
Organism: Synechococcus elongatus PCC6301 (Prokaryotes > Bacteria > Cyanobacteriota > Synechococcus)
The steps and any description are KEGG's general ones. This genome's genes are matched to them by orthology.

[Reaction sequence 1]
1. Pyruvate => (S)-2-Acetolactate. (S)-2-Acetolactate + CO2 <=> 2 Pyruvate (R00226, EC 2.2.1.6). Catalysed by acetolactate synthase I/II/III large subunit: ilvB (syc1366_c); acetolactate synthase I/III small subunit: ilvN (syc1672_c).
2. (S)-2-Acetolactate <=> 3-Hydroxy-3-methyl-2-oxobutanoic acid (R05071, EC 1.1.1.86). Catalysed by ketol-acid reductoisomerase: ilvC (syc0010_c).
3. 3-Hydroxy-3-methyl-2-oxobutanoic acid => (R)-2,3-Dihydroxy-3-methylbutanoate. (R)-2,3-Dihydroxy-3-methylbutanoate + NADP+ <=> 3-Hydroxy-3-methyl-2-oxobutanoic acid + NADPH + H+ (R04440, EC 1.1.1.86). Catalysed by ketol-acid reductoisomerase: ilvC.
Alternative to steps 2-3: (S)-2-Acetolactate => (R)-2,3-Dihydroxy-3-methylbutanoate. (R)-2,3-Dihydroxy-3-methylbutanoate + NADP+ <=> (S)-2-Acetolactate + NADPH + H+ (R04439, EC 1.1.1.86). Catalysed by ketol-acid reductoisomerase: ilvC.
4. (R)-2,3-Dihydroxy-3-methylbutanoate => 3-Methyl-2-oxobutanoic acid. (R)-2,3-Dihydroxy-3-methylbutanoate <=> 3-Methyl-2-oxobutanoic acid + H2O (R04441, EC 4.2.1.9). Catalysed by dihydroxy-acid dehydratase: ilvD (syc0898_c).
5. 3-Methyl-2-oxobutanoic acid <=> L-Valine. L-Valine + 2-Oxoglutarate <=> 3-Methyl-2-oxobutanoic acid + L-Glutamate (R01214, EC 2.6.1.42). Catalysed by branched-chain amino acid aminotransferase: livE (syc0517_c).
6. New starting compound: 2-Oxobutanoate => (S)-2-Aceto-2-hydroxybutanoate. Pyruvate + 2-Oxobutanoate <=> (S)-2-Aceto-2-hydroxybutanoate + CO2 (R08648, EC 2.2.1.6). Catalysed by acetolactate synthase I/II/III large subunit: ilvB; acetolactate synthase I/III small subunit: ilvN.
7. (S)-2-Aceto-2-hydroxybutanoate <=> (R)-3-Hydroxy-3-methyl-2-oxopentanoate (R05069, EC 1.1.1.86). Catalysed by ketol-acid reductoisomerase: ilvC.
8. (R)-3-Hydroxy-3-methyl-2-oxopentanoate => (R)-2,3-Dihydroxy-3-methylpentanoate. (R)-2,3-Dihydroxy-3-methylpentanoate + NADP+ <=> (R)-3-Hydroxy-3-methyl-2-oxopentanoate + NADPH + H+ (R05068, EC 1.1.1.86). Catalysed by ketol-acid reductoisomerase: ilvC.
9. (R)-2,3-Dihydroxy-3-methylpentanoate => (S)-3-Methyl-2-oxopentanoic acid. (R)-2,3-Dihydroxy-3-methylpentanoate <=> (S)-3-Methyl-2-oxopentanoic acid + H2O (R05070, EC 4.2.1.9). Catalysed by dihydroxy-acid dehydratase: ilvD.
10. (S)-3-Methyl-2-oxopentanoic acid <=> L-Isoleucine. L-Isoleucine + 2-Oxoglutarate <=> (S)-3-Methyl-2-oxopentanoic acid + L-Glutamate (R02199, EC 2.6.1.42). Catalysed by branched-chain amino acid aminotransferase: livE.

[Reaction sequence 2]
1. Oxaloacetate + Acetyl-CoA => Citrate. Citrate + CoA <=> Acetyl-CoA + H2O + Oxaloacetate (R00351, EC 2.3.3.5). Catalysed by 2-methylcitrate synthase: gltA (syc0912_d).
2. Citrate => Isocitrate. Citrate <=> cis-Aconitate + H2O (R01325, EC 4.2.1.3). Catalysed by aconitate hydratase 2 / 2-methylisocitrate dehydratase: acnB (syc0637_d). Then: Isocitrate <=> cis-Aconitate + H2O (R01900, EC 4.2.1.3). Catalysed by aconitate hydratase 2 / 2-methylisocitrate dehydratase: acnB. Alternatively: Citrate <=> Isocitrate (R01324, EC 4.2.1.3). Catalysed by aconitate hydratase 2 / 2-methylisocitrate dehydratase: acnB.
3. Isocitrate => 2-Oxoglutarate. Isocitrate + NADP+ <=> Oxalosuccinate + NADPH + H+ (R01899, EC 1.1.1.42). Catalysed by isocitrate dehydrogenase: icd (syc2372_d). Then: Oxalosuccinate <=> 2-Oxoglutarate + CO2 (R00268, EC 1.1.1.42). Catalysed by isocitrate dehydrogenase: icd. Alternatively: Isocitrate + NADP+ <=> 2-Oxoglutarate + CO2 + NADPH + H+ (R00267, EC 1.1.1.42). Catalysed by isocitrate dehydrogenase: icd.

[Reaction sequence 3]
1. L-Glutamate => N-Acetyl-L-glutamate. Acetyl-CoA + L-Glutamate <=> CoA + N-Acetyl-L-glutamate (R00259, EC 2.3.1.1). Catalysed by glutamate N-acetyltransferase / amino-acid N-acetyltransferase: argJ (syc2199_d).
2. N-Acetyl-L-glutamate => N-Acetyl-L-glutamate 5-phosphate. ATP + N-Acetyl-L-glutamate <=> ADP + N-Acetyl-L-glutamate 5-phosphate (R02649, EC 2.7.2.8). Catalysed by acetylglutamate kinase: argB (syc2482_c).
3. N-Acetyl-L-glutamate 5-phosphate => N-Acetyl-L-glutamate 5-semialdehyde. N-Acetyl-L-glutamate 5-semialdehyde + Orthophosphate + NADP+ <=> N-Acetyl-L-glutamate 5-phosphate + NADPH + H+ (R03443, EC 1.2.1.38). Catalysed by N-acetyl-gamma-glutamyl-phosphate reductase: argC (syc0123_c).
4. N-Acetyl-L-glutamate 5-semialdehyde => N-Acetylornithine. N-Acetylornithine + 2-Oxoglutarate <=> N-Acetyl-L-glutamate 5-semialdehyde + L-Glutamate (R02283, EC 2.6.1.11). Catalysed by acetylornithine/N-succinyldiaminopimelate aminotransferase: argD (syc0599_c).
5. N-Acetylornithine => L-Ornithine. N-Acetylornithine + L-Glutamate <=> L-Ornithine + N-Acetyl-L-glutamate (R02282, EC 2.3.1.35). Catalysed by glutamate N-acetyltransferase / amino-acid N-acetyltransferase: argJ.

[Reaction sequence 4]
1. 3-Methyl-2-oxobutanoic acid + Acetyl-CoA => alpha-Isopropylmalate. alpha-Isopropylmalate + CoA <=> Acetyl-CoA + 3-Methyl-2-oxobutanoic acid + H2O (R01213, EC 2.3.3.13). Catalysed by 2-isopropylmalate synthase: leuA (syc0145_d), leuA (syc1089_d).
2. alpha-Isopropylmalate => (2R,3S)-3-Isopropylmalate. alpha-Isopropylmalate <=> 2-Isopropylmaleate + H2O (R03968, EC 4.2.1.33). Catalysed by 3-isopropylmalate/(R)-2-methylmalate dehydratase large subunit: leuC (syc2197_d); 3-isopropylmalate/(R)-2-methylmalate dehydratase small subunit: leuD (syc1562_c). Then: (2R,3S)-3-Isopropylmalate <=> 2-Isopropylmaleate + H2O (R04001, EC 4.2.1.33). Catalysed by 3-isopropylmalate/(R)-2-methylmalate dehydratase large subunit: leuC; 3-isopropylmalate/(R)-2-methylmalate dehydratase small subunit: leuD.
3. (2R,3S)-3-Isopropylmalate => 4-Methyl-2-oxopentanoate. (2R,3S)-3-Isopropylmalate + NAD+ <=> (2S)-2-Isopropyl-3-oxosuccinate + NADH + H+ (R04426, EC 1.1.1.85). Catalysed by 3-isopropylmalate dehydrogenase: leuB (syc2490_c). Then: 4-Methyl-2-oxopentanoate + CO2 <=> (2S)-2-Isopropyl-3-oxosuccinate (R01652). Non-enzymatic.

[Reaction sequence 5]
1. Pyruvate + Thiamin diphosphate => 2-(alpha-Hydroxyethyl)thiamine diphosphate. Pyruvate + Thiamin diphosphate <=> 2-(alpha-Hydroxyethyl)thiamine diphosphate + CO2 (R00014, EC 1.2.4.1, 2.2.1.6). Catalysed by pyruvate dehydrogenase E1 component subunit alpha: pdhA (syc2150_c); pyruvate dehydrogenase E1 component subunit beta: pdhB (syc1362_d); acetolactate synthase I/II/III large subunit: ilvB; acetolactate synthase I/III small subunit: ilvN.
2. 2-(alpha-Hydroxyethyl)thiamine diphosphate + Enzyme N6-(lipoyl)lysine <=> [Dihydrolipoyllysine-residue acetyltransferase] S-acetyldihydrolipoyllysine + Thiamin diphosphate (R03270, EC 1.2.4.1). Catalysed by pyruvate dehydrogenase E1 component subunit alpha: pdhA; pyruvate dehydrogenase E1 component subunit beta: pdhB.
3. [Dihydrolipoyllysine-residue acetyltransferase] S-acetyldihydrolipoyllysine => Acetyl-CoA + Enzyme N6-(dihydrolipoyl)lysine. Acetyl-CoA + Enzyme N6-(dihydrolipoyl)lysine <=> CoA + [Dihydrolipoyllysine-residue acetyltransferase] S-acetyldihydrolipoyllysine (R02569, EC 2.3.1.12). Catalysed by pyruvate dehydrogenase E2 component (dihydrolipoyllysine-residue acetyltransferase): pdhC (syc0481_c).
Alternative to steps 1-3: Pyruvate => Acetyl-CoA. Pyruvate + CoA + NAD+ <=> Acetyl-CoA + CO2 + NADH + H+ (R00209, EC 1.2.1.104). Catalysed by pyruvate dehydrogenase E1 component subunit alpha: pdhA; pyruvate dehydrogenase E1 component subunit beta: pdhB; dihydrolipoyl dehydrogenase: phdD (syc0352_d); pyruvate dehydrogenase E2 component (dihydrolipoyllysine-residue acetyltransferase): pdhC. Alternatively: 2 Reduced ferredoxin + Acetyl-CoA + CO2 + 2 H+ <=> 2 Oxidized ferredoxin + Pyruvate + CoA (R01196, EC 1.2.7.1). Catalysed by pyruvate-ferredoxin/flavodoxin oxidoreductase: nifJ (syc1721_c). Alternatively: Pyruvate + CoA + Oxidized flavodoxin <=> Acetyl-CoA + CO2 + Reduced flavodoxin (R10866, EC 1.2.8.1). Catalysed by pyruvate-ferredoxin/flavodoxin oxidoreductase: nifJ.
4. Enzyme N6-(dihydrolipoyl)lysine => Enzyme N6-(lipoyl)lysine. Enzyme N6-(dihydrolipoyl)lysine + NAD+ <=> Enzyme N6-(lipoyl)lysine + NADH + H+ (R07618, EC 1.8.1.4). Catalysed by dihydrolipoyl dehydrogenase: phdD.

[Reaction sequence 6 (genes listed for only part of it)]
1. Pyruvate => (R)-2-Methylmalate. Reaction R07399. No gene is listed for this step.
2. (R)-2-Methylmalate => 2-Methylmaleate. (R)-2-Methylmalate <=> 2-Methylmaleate + H2O (R03896, EC 4.2.1.35). Catalysed by 3-isopropylmalate/(R)-2-methylmalate dehydratase large subunit: leuC; 3-isopropylmalate/(R)-2-methylmalate dehydratase small subunit: leuD.
3. 2-Methylmaleate => D-erythro-3-Methylmalate. 2-Methylmaleate + H2O <=> D-erythro-3-Methylmalate (R03898, EC 4.2.1.35). Catalysed by 3-isopropylmalate/(R)-2-methylmalate dehydratase large subunit: leuC; 3-isopropylmalate/(R)-2-methylmalate dehydratase small subunit: leuD.
4. D-erythro-3-Methylmalate => 2-Oxobutanoate. 2-Oxobutanoate + CO2 + NADH + H+ <=> D-erythro-3-Methylmalate + NAD+ (R00994, EC 1.1.1.85). Catalysed by 3-isopropylmalate dehydrogenase: leuB.

[Further reactions]
L-Aspartate => 4-Phospho-L-aspartate. ATP + L-Aspartate <=> ADP + 4-Phospho-L-aspartate (R00480, EC 2.7.2.4). Catalysed by aspartate kinase: lysC (syc0544_d).
4-Phospho-L-aspartate => L-Aspartate 4-semialdehyde. L-Aspartate 4-semialdehyde + Orthophosphate + NADP+ <=> 4-Phospho-L-aspartate + NADPH + H+ (R02291, EC 1.2.1.11). Catalysed by aspartate-semialdehyde dehydrogenase: asd (syc2246_d).
Links 2-Oxoglutarate + L-Phenylalanine and L-Glutamate + Phenylpyruvate. L-Phenylalanine + 2-Oxoglutarate <=> Phenylpyruvate + L-Glutamate (R00694, EC 2.6.1.1). Catalysed by aspartate aminotransferase: aspC (syc1565_c).
Links 2-Oxoglutarate + L-Tyrosine and L-Glutamate + 3-(4-Hydroxyphenyl)pyruvate. L-Tyrosine + 2-Oxoglutarate <=> 3-(4-Hydroxyphenyl)pyruvate + L-Glutamate (R00734, EC 2.6.1.1). Catalysed by aspartate aminotransferase: aspC.
2-Oxoglutarate => Succinyl-CoA. 2-Oxoglutarate + CoA + NAD+ <=> Succinyl-CoA + CO2 + NADH + H+ (R08549, EC 1.2.1.105). Catalysed by dihydrolipoyl dehydrogenase: phdD.
2-Oxoadipate => Glutaryl-CoA. 2-Oxoadipate + CoA + NAD+ <=> Glutaryl-CoA + CO2 + NADH + H+ (R01933, EC 1.2.1.-). Catalysed by dihydrolipoyl dehydrogenase: phdD.
3-Methyl-2-oxobutanoic acid => 2-Methylpropanoyl-CoA. 3-Methyl-2-oxobutanoic acid + CoA + NAD+ <=> 2-Methylpropanoyl-CoA + CO2 + NADH + H+ (R01210, EC 1.2.1.25). Catalysed by dihydrolipoyl dehydrogenase: phdD.
2-Oxobutanoate <=> (S)-2-Aminobutanoate. (S)-2-Aminobutanoate + 2-Oxoglutarate <=> 2-Oxobutanoate + L-Glutamate (R10991, EC 2.6.1.42). Catalysed by branched-chain amino acid aminotransferase: livE.
(S)-3-Methyl-2-oxopentanoic acid => (S)-2-Methylbutanoyl-CoA. (S)-3-Methyl-2-oxopentanoic acid + CoA + NAD+ <=> (S)-2-Methylbutanoyl-CoA + CO2 + NADH + H+ (R03171, EC 1.2.1.25). Catalysed by dihydrolipoyl dehydrogenase: phdD.
Oxaloacetate <=> L-Aspartate. L-Aspartate + 2-Oxoglutarate <=> Oxaloacetate + L-Glutamate (R00355, EC 2.6.1.1). Catalysed by aspartate aminotransferase: aspC.
alpha-Isopropylmalate => (2R,3S)-3-Isopropylmalate. (2R,3S)-3-Isopropylmalate <=> alpha-Isopropylmalate (R10170, EC 4.2.1.33). Catalysed by 3-isopropylmalate/(R)-2-methylmalate dehydratase large subunit: leuC; 3-isopropylmalate/(R)-2-methylmalate dehydratase small subunit: leuD.
(2R,3S)-3-Isopropylmalate => 4-Methyl-2-oxopentanoate. (2R,3S)-3-Isopropylmalate + NAD+ <=> 4-Methyl-2-oxopentanoate + CO2 + NADH + H+ (R10052, EC 1.1.1.85). Catalysed by 3-isopropylmalate dehydrogenase: leuB.
4-Methyl-2-oxopentanoate <=> L-Leucine. L-Leucine + 2-Oxoglutarate <=> 4-Methyl-2-oxopentanoate + L-Glutamate (R01090, EC 2.6.1.42). Catalysed by branched-chain amino acid aminotransferase: livE.
4-Methyl-2-oxopentanoate => 3-Methylbutanoyl-CoA. 4-Methyl-2-oxopentanoate + CoA + NAD+ <=> 3-Methylbutanoyl-CoA + CO2 + NADH + H+ (R01651, EC 1.2.1.25). Catalysed by dihydrolipoyl dehydrogenase: phdD.
L-Alanine <=> Pyruvate. L-Alanine + Glyoxylate <=> Pyruvate + Glycine (R00369, EC 2.6.1.44). Catalysed by alanine-glyoxylate transaminase / serine-glyoxylate transaminase / serine-pyruvate transaminase: spt (syc1934_c).
2-(2'-Methylthio)ethylmalic acid <=> 3-(2'-Methylthio)ethylmalic acid (R08620, EC 4.2.1.170). Catalysed by 3-isopropylmalate/(R)-2-methylmalate dehydratase large subunit: leuC.
Links 2-Oxo-5-methylthiopentanoic acid and Homomethionine. 2-Oxo-5-methylthiopentanoic acid + L-Amino acid <=> Homomethionine + 2-Oxo acid (R08622, EC 2.6.1.-). Catalysed by branched-chain amino acid aminotransferase: livE.
2-(3'-Methylthio)propylmalic acid <=> 3-(3'-Methylthio)propylmalic acid (R08624, EC 4.2.1.170). Catalysed by 3-isopropylmalate/(R)-2-methylmalate dehydratase large subunit: leuC.
Links 2-Oxo-6-methylthiohexanoic acid and Dihomomethionine. 2-Oxo-6-methylthiohexanoic acid + L-Amino acid <=> Dihomomethionine + 2-Oxo acid (R08626, EC 2.6.1.-). Catalysed by branched-chain amino acid aminotransferase: livE.
2-(4'-Methylthio)butylmalic acid <=> 3-(4'-Methylthio)butylmalic acid (R08628, EC 4.2.1.170). Catalysed by 3-isopropylmalate/(R)-2-methylmalate dehydratase large subunit: leuC.
2-(5'-Methylthio)pentylmalic acid <=> 3-(5'-Methylthio)pentylmalic acid (R08634, EC 4.2.1.170). Catalysed by 3-isopropylmalate/(R)-2-methylmalate dehydratase large subunit: leuC.
2-(6'-Methylthio)hexylmalic acid <=> 3-(6'-Methylthio)hexylmalic acid (R08641, EC 4.2.1.170). Catalysed by 3-isopropylmalate/(R)-2-methylmalate dehydratase large subunit: leuC.
2-(7'-Methylthio)heptylmalic acid <=> 3-(7'-Methylthio)heptylmalic acid (R08645, EC 4.2.1.170). Catalysed by 3-isopropylmalate/(R)-2-methylmalate dehydratase large subunit: leuC.

Name of this pathway: 2-Oxocarboxylic acid metabolism - Synechococcus elongatus PCC6301
KEGG pathway syc01210
Class: Pathway map

2-Oxocarboxylic acids, also called 2-oxo acids and alpha-keto acids, are the most elementary set of metabolites that includes pyruvate (2-oxopropanoate), 2-oxobutanoate, oxaloacetate (2-oxosuccinate) and 2-oxoglutarate. This diagram illustrates the architecture of chain extension and modification reaction modules for 2-oxocarboxylic acids. The chain extension module RM001 is a tricarboxylic pathway where acetyl-CoA derived carbon is used to extend the chain length by one. The chain modification modules RM002 (including RM032) and RM033, together with a reductive amination step (RC00006 or RC00036), generate basic and branched-chain amino acids, respectively. The modification module RM030 is used in the biosynthesis of glucosinolates, a class of plant secondary metabolites, for conversion to oxime followed by addition of thio-glucose moiety. Furthermore, the chain extension from 2-oxoadipate to 2-oxosuberate is followed by coenzyme B biosynthesis in methonogenic archaea.

[Modules complete in this genome]
Valine/isoleucine biosynthesis, pyruvate => valine / 2-oxobutanoate => isoleucine (M00019)
Ornithine biosynthesis, glutamate => ornithine (M00028)
Citrate cycle, first carbon oxidation, oxaloacetate => 2-oxoglutarate (M00010)
Leucine biosynthesis, 2-oxoisovalerate => 2-oxoisocaproate (M00432)
Pyruvate oxidation, pyruvate => acetyl-CoA (M00307)

[Related pathways]
Citrate cycle (TCA cycle); Arginine biosynthesis; Alanine, aspartate and glutamate metabolism; Glycine, serine and threonine metabolism; Cysteine and methionine metabolism; Valine, leucine and isoleucine biosynthesis; Lysine biosynthesis; Lysine degradation; Pyruvate metabolism; Propanoate metabolism; Methane metabolism
